Peptidoglycan biosynthesis in Firmicutes bacterium CAG:341 (metagenomic species pangenome msp_0709)
Subsystem of Gut microbiome atlas model msp_0709, a genome-scale metabolic model of Firmicutes bacterium CAG:341 (metagenomic species pangenome msp_0709). It holds 9 reactions.
The model file names no subsystems; reactions are grouped by the subsystem or pathway that their identifiers have in BiGG, VMH, KEGG or MetaCyc, so a group may be only a fragment of its pathway.

1. UDP-N-acetylmuramoyl-L-alanyl-D-glutamyl-L-lysine:alanyl-D-alanine, EC 6.3.2.10
   ATP + Ala-Ala + UDP-N-acetylmuramoyl-L-alanyl-D-glutamyl-L-lysine => ADP + Phosphate + H+ + UDP-N-acetylmuramoyl-L-alanyl-D-glutamyl-L-lysyl-D-alanyl-D-alanine  (cytosol)

2. UDP-N-acetylmuramoyl-L-alanyl-D-glutamyl-L-lysine:alanyl-D-alanine, EC 6.3.2.10
   ATP + Ala-Ala + UDP-N-acetylmuramoyl-L-alanyl-gamma-D-glutamyl-L-lysine => ADP + Phosphate + H+ + UDPMurAc(oyl-L-Ala-D-gamma-Glu-L-Lys-D-Ala-D-Ala)  (cytosol)

3. UDPMurAc(oyl-L-Ala-D-gamma-Glu-L-Lys-D-Ala-D-Ala):undecaprenyl-, EC 2.7.8.13
   Undecaprenylphosphate + UDPMurAc(oyl-L-Ala-D-gamma-Glu-L-Lys-D-Ala-D-Ala) <=> UMP + MurAc(oyl-L-Ala-D-gamma-Glu-L-Lys-D-Ala-D-Ala)-diphospho- undecaprenol  (cytosol)

4. UDPMurAc(oyl-L-Ala-D-gamma-Glu-L-Lys-D-Ala-D-Ala):undecaprenyl-, EC 2.7.8.13
   Undecaprenylphosphate + UDP-N-acetylmuramoyl-L-alanyl-D-glutamyl-6-carboxy-L-lysyl-D-alanyl- D-alanine <=> UMP + Undecaprenyl-diphospho-N-acetylmuramoyl-L-alanyl-D-glutamyl-meso-2-6-diaminopimeloyl-D-alanyl-D-alanine  (cytosol)

5. UDP-N-acetylglucosamine-N-acetylmuramyl-(pentapeptide)pyrophosphoryl-undecaprenol N-acetylglucosamine transferase, EC 2.4.1.227
   UDP-N-acetylglucosamine + Undecaprenyl-diphospho-N-acetylmuramoyl-L-alanyl-D-glutamyl-meso-2-6-diaminopimeloyl-D-alanyl-D-alanine <=> UDP + Undecaprenyl-diphospho-N-acetylmuramoyl--N-acetylglucosamine-L-ala-D-glu-meso-2-6-diaminopimeloyl-D-ala-D-ala  (cytosol)

6. UDP-N-acetylglucosamine-N-acetylmuramyl-(pentapeptide)pyrophosphoryl-undecaprenol N-acetylglucosamine transferase, EC 2.4.1.227
   UDP-N-acetylglucosamine + MurAc(oyl-L-Ala-D-gamma-Glu-L-Lys-D-Ala-D-Ala)-diphospho- undecaprenol <=> UDP + Undecaprenyl-diphospho-N-acetylmuramoyl-(N-acetylglucosamine)-L-alanyl-gamma-D-glutamyl-L-lysyl-D-alanyl-D-alanine  (cytosol)

7. Undecaprenyl-diphospho-N-acetylmuramoyl-(N-acetylglucosamine)-, EC 6.3.1.2
   ATP + NH3 + Undecaprenyl-diphospho-N-acetylmuramoyl-(N-acetylglucosamine)-L-alanyl-gamma-D-glutamyl-L-lysyl-D-alanyl-D-alanine => ADP + Phosphate + H+ + Undecaprenyl-diphospho-N-acetylmuramoyl-(N-acetylglucosamine)-L-alanyl-D-isoglutaminyl-L-lysyl-D-alanyl-D-alanine  (cytosol)

8. glycyl-tRNA:undecaprenyl-diphospho-N-acetylmuramoyl-(N-acetylglucosamine)-L-alanyl-D-isoglutaminyl-L-lysyl-D-alanyl-D-alanine N6-glycyltransferase, EC 2.3.2.-
   Undecaprenyl-diphospho-N-acetylmuramoyl-(N-acetylglucosamine)-L-alanyl-D-isoglutaminyl-L-lysyl-D-alanyl-D-alanine + Glycyl-tRNA(Gly) <=> tRNA(Gly) + Und-PP-MurNAc-(GlcNAc)-L-Ala-D-isoglutaminyl-L-Lys-(Gly)-D-Ala-D-Ala  (cytosol)

9. Undecaprenyl-diphosphate phosphohydrolase, EC 3.6.1.27
   H2O + Bactoprenyl diphosphate => Phosphate + H+ + Undecaprenylphosphate  (cytosol)